Cardiolipin Biosynthesis CL(18:1(11Z)/18:1(9Z)/18:2(9Z,12Z)/16:1(9Z)) (SMP0070519, PW071535)

Organism: Mus musculus
Category: Metabolite Pathway / Metabolic
Propagated by homology from SMP0028623

Summary
Cardiolipin (CL) is an important component of the inner mitochondrial membrane where it constitutes about 20% of the total lipid composition. It is essential for the optimal function of numerous enzymes that are involved in mitochondrial energy metabolism (Wikipedia). Cardiolipin biosynthesis occurs mainly in the mitochondria, but there also exists an alternative synthesis route for CDP-diacylglycerol that takes place in the endoplasmic reticulum. This second route may supplement this pathway. All membrane-localized enzymes are coloured dark green in the image. First, dihydroxyacetone phosphate (or glycerone phosphate) from glycolysis is used by the cytosolic enzyme glycerol-3-phosphate dehydrogenase [NAD(+)] to synthesize sn-glycerol 3-phosphate. Second, the mitochondrial outer membrane enzyme glycerol-3-phosphate acyltransferase esterifies an acyl-group to the sn-1 position of sn-glycerol 3-phosphate to form 1-acyl-sn-glycerol 3-phosphate (lysophosphatidic acid or LPA). Third, the enzyme 1-acyl-sn-glycerol-3-phosphate acyltransferase converts LPA into phosphatidic acid (PA or 1,2-diacyl-sn-glycerol 3-phosphate) by esterifying an acyl-group to the sn-2 position of the glycerol backbone. PA is then transferred to the inner mitochondrial membrane to continue cardiolipin synthesis. Fourth, magnesium-dependent phosphatidate cytidylyltransferase catalyzes the conversion of PA into CDP-diacylglycerol. Fifth, CDP-diacylglycerol--glycerol-3-phosphate 3-phosphatidyltransferase synthesizes phosphatidylglycerophosphate (PGP). Sixth, phosphatidylglycerophosphatase and protein-tyrosine phosphatase dephosphorylates PGP to form phosphatidylglycerol (PG). Last, cardiolipin synthase catalyzes the synthesis of cardiolipin by transferring a phosphatidyl group from a second CDP-diacylglycerol to PG. It requires a divalent metal cation cofactor.

Proteins
Glycerol-3-phosphate acyltransferase 1, mitochondrial (Gpam, Q61586); Phosphatidylglycerophosphatase and protein-tyrosine phosphatase 1 (Ptpmt1, Q66GT5); CDP-diacylglycerol--glycerol-3-phosphate 3-phosphatidyltransferase, mitochondrial (Pgs1, Q8BHF7); Phosphatidate cytidylyltransferase 2 (Cds2, Q99L43); 1-acyl-sn-glycerol-3-phosphate acyltransferase epsilon (Agpat5, Q9D1E8); Cardiolipin synthase (CMP-forming) (Crls1, Q80ZM8); Glycerol-3-phosphate dehydrogenase [NAD(+)], cytoplasmic (Gpd1, P13707)

Metabolites
CDP-DG(18:1(11Z)/18:1(9Z)); CDP-DG(18:2(9Z,12Z)/16:1(9Z)); CL(18:1(11Z)/18:1(9Z)/18:2(9Z,12Z)/16:1(9Z)); Coenzyme A; Cytidine monophosphate; Cytidine triphosphate; Dihydroxyacetone phosphate; Glycerol 3-phosphate; Hydrogen Ion; LPA(18:1(11Z)/0:0); NAD; NADH; Oleoyl-CoA; PA(18:1(11Z)/18:1(9Z)); PG(18:1(11Z)/18:1(9Z)); PGP(18:1(11Z)/18:1(9Z)); Phosphate; Pyrophosphate; Water; cis-Vaccenoyl-CoA

Steps
1. NADH + Dihydroxyacetone phosphate + Hydrogen Ion => NAD + Glycerol 3-phosphate; catalysed by Glycerol-3-phosphate dehydrogenase [NAD(+)], cytoplasmic (Gpd1)
2. Glycerol 3-phosphate + cis-Vaccenoyl-CoA => Coenzyme A + LPA(18:1(11Z)/0:0); catalysed by Glycerol-3-phosphate acyltransferase 1, mitochondrial (Gpam)
3. Oleoyl-CoA + LPA(18:1(11Z)/0:0) => Coenzyme A + PA(18:1(11Z)/18:1(9Z)); catalysed by 1-acyl-sn-glycerol-3-phosphate acyltransferase epsilon (Agpat5)
4. Transport: PA(18:1(11Z)/18:1(9Z)) [Mitochondrial Outer Membrane] => PA(18:1(11Z)/18:1(9Z)) [Mitochondrial Inner Membrane]
5. Cytidine triphosphate + PA(18:1(11Z)/18:1(9Z)) => CDP-DG(18:1(11Z)/18:1(9Z)) + Pyrophosphate; catalysed by Phosphatidate cytidylyltransferase 2 (Cds2); EC 2.7.7.41
6. CDP-DG(18:1(11Z)/18:1(9Z)) + Glycerol 3-phosphate => Cytidine monophosphate + PGP(18:1(11Z)/18:1(9Z)); catalysed by CDP-diacylglycerol--glycerol-3-phosphate 3-phosphatidyltransferase, mitochondrial (Pgs1); EC 2.7.8.5
7. PGP(18:1(11Z)/18:1(9Z)) + Water => PG(18:1(11Z)/18:1(9Z)) + Phosphate; catalysed by Phosphatidylglycerophosphatase and protein-tyrosine phosphatase 1 (Ptpmt1)
8. CDP-DG(18:2(9Z,12Z)/16:1(9Z)) + PG(18:1(11Z)/18:1(9Z)) => Cytidine monophosphate + CL(18:1(11Z)/18:1(9Z)/18:2(9Z,12Z)/16:1(9Z)); catalysed by Cardiolipin synthase (CMP-forming) (Crls1)

Linked pathways
Glycolysis via Dihydroxyacetone phosphate

References
PMID 22409430